One subsystem of 1311.983 (emmamglass/PATHGENN), a genome-scale metabolic model of Streptococcus agalactiae: 12 reactions and 12 genes.
The model file names no subsystems; reactions are grouped by the subsystem or pathway that their identifiers have in BiGG, VMH, KEGG or MetaCyc, so a group may be only a fragment of its pathway.
The model names genes by KEGG entries, such as sagi:MSA_19480. These are probably homologs, not this organism's own genes.

reaction | equation | compartment | EC | gene rule | PMID
L-ribulose-5-phosphate 4-epimerase | L-ribulose-5-phosphate <=> D-Xylulose5-phosphate | cytosol | 5.1.3.4 | sagi:MSA_19480 | -
GALU | UTP + Glucose-1-phosphate <=> PPi + UDP-glucose | cytosol | 2.7.7.9 | sag:SAG0406 | -
D-Galacturonate aldose-ketose-isomerase | galacturonate <=> D-Tagaturonate | cytosol | 5.3.1.12 | sagm:BSA_7910 | -
ATP:3-dehydro-L-gulonate 6-phosphotransferase | 3-Dehydro-L-gulonate + ATP <=> 3-keto-L-gulonate-6-phosphate + ADP + H+ | cytosol | 2.7.1.53 | sagt:GBSCOH1_1650 | -
3-dehydro-L-gulonate-6-phosphate carboxy-lyase | 3-keto-L-gulonate-6-phosphate + H+ => CO2 + L-Xylulose 5-phosphate | cytosol | 4.1.1.85 | sag:SAG1812 | -
ATP:L-xylulose 5-phosphotransferase | L-Lyxulose + ATP <=> L-Xylulose 5-phosphate + ADP + H+ | cytosol | 2.7.1.53 | sagt:GBSCOH1_1650 | -
Ribulose Phosphate 3 Epimerase | L-ribulose-5-phosphate <=> L-Xylulose 5-phosphate | cytosol | 5.-.-.-, 5.1.3.1, 5.1.3.22 | sak:SAK_1831 | -
D-xylose:NADP+ 1-oxidoreductase | beta-D-Xylose + NADP <=> D-Xylonolactone + NADPH + H+ | cytosol | 1.1.1.179 | pta:HPL003_12505 or ppy:PPE_00921 | -
beta-D-glucuronoside glucuronosohydrolase | Glucuronide + H2O <=> Alcohol + beta-D-Glucuronic acid | cytosol | 3.2.1.31 | sagm:BSA_7880 | -
D-glucuronate aldose-ketose-isomerase | beta-D-Glucuronic acid <=> D-Fructuronate | cytosol | 5.3.1.12 | sagm:BSA_7910 | -
D-mannonate hydro-lyase | D-Mannonate => H2O + 2-keto-3-deoxygluconate | cytosol | 4.2.1.8 | san:gbs0675 | -
2-Dehydro-3-deoxy-D-gluconate:NAD+ 5-oxidoreductase | NAD + 2-keto-3-deoxygluconate <=> 2,5-Diketo-3-deoxy-D-gluconate + NADH + H+ | cytosol | 1.1.1.125, 1.1.1.127 | ssif:AL483_12155 or sde:Sde_1283 | -

Subsystem: Pentose and glucuronate interconversions